A KEGG organism pathway
Organism: Mannheimia haemolytica USDA-ARS-USMARC-185 (Prokaryotes > Bacteria > other Gammaproteobacteria > Mannheimia)
Derived from the reference map by orthology, which does not show that the pathway is active here.
Only part of this genome's gene assignments is listed here.

Reactions
* sn-Glycerol 3-phosphate => 1-Acyl-sn-glycerol 3-phosphate. sn-Glycerol 3-phosphate + Acyl-CoA <=> 1-Acyl-sn-glycerol 3-phosphate + CoA (R00851, EC 2.3.1.15). Catalysed by glycerol-3-phosphate O-acyltransferase: D648_7430.
* 1-Acyl-sn-glycerol 3-phosphate => Phosphatidate. Phosphatidate + CoA <=> 1-Acyl-sn-glycerol 3-phosphate + Acyl-CoA (R02241, EC 2.3.1.51). Catalysed by 1-acyl-sn-glycerol-3-phosphate acyltransferase: D648_24260.
* Glycerol => sn-Glycerol 3-phosphate. ATP + Glycerol <=> ADP + sn-Glycerol 3-phosphate (R00847, EC 2.7.1.30). Catalysed by glycerol kinase: glpK (D648_1480).
* Acyl phosphate + sn-Glycerol 3-phosphate => 1-Acyl-sn-glycerol 3-phosphate. Acyl phosphate + sn-Glycerol 3-phosphate <=> 1-Acyl-sn-glycerol 3-phosphate + Orthophosphate (R12241, EC 2.3.1.275). Catalysed by acyl phosphate:glycerol-3-phosphate acyltransferase: D648_17420.
* 1,2-Diacyl-sn-glycerol => Phosphatidate. ATP + 1,2-Diacyl-sn-glycerol <=> ADP + Phosphatidate (R02240, EC 2.7.1.107). Catalysed by diacylglycerol kinase (ATP): D648_13590.
* Glycerone => Glycerone phosphate. Phosphoenolpyruvate + Glycerone <=> Pyruvate + Glycerone phosphate (R01012, EC 2.7.1.121). Catalysed by phosphoenolpyruvate---glycerone phosphotransferase subunit DhaK: D648_19150; phosphoenolpyruvate---glycerone phosphotransferase subunit DhaL: dhaL (D648_19160); phosphoenolpyruvate---glycerone phosphotransferase subunit DhaM: D648_19170.
* D-Glycerate => 2-Phospho-D-glycerate. D-Glycerate + ATP <=> 2-Phospho-D-glycerate + ADP (R08572, EC 2.7.1.165). Catalysed by glycerate 2-kinase: D648_24420.
* Glycerol <=> D-Glyceraldehyde. Glycerol + NADP+ <=> D-Glyceraldehyde + NADPH + H+ (R01041, EC 1.1.1.2). Catalysed by alcohol dehydrogenase (NADP+): D648_23040.
* Acyl-[acyl-carrier protein] => Acyl phosphate. Acyl-[acyl-carrier protein] + Orthophosphate <=> Acyl phosphate + Acyl-carrier protein (R12240, EC 2.3.1.274). Catalysed by phosphate acyltransferase: D648_3890.

This pathway is Glycerolipid metabolism - Mannheimia haemolytica USDA-ARS-USMARC-185.
KEGG pathway mht00561
Class: Metabolism > Lipid metabolism
